One subsystem of AGORA2 Propionibacterium sp 409 HC1, a genome-scale metabolic model of Propionibacterium sp 409 HC1, version 2.01: 5 reactions and 4 genes.
Reactions are grouped by the subsystem they have in other AGORA2 strains.

1. indole-3-glycerol-phosphate synthase, EC 4.1.1.48
   1-(2-Carboxyphenylamino)-1-deoxy-D-ribulose 5-phosphate + H+ => C-(3-Indolyl)-glycerol 3-phosphate + CO2 + H2O  (cytoplasm)
   Genes: HMPREF9947_RS06070

2. tryptophan synthase (indoleglycerol phosphate), EC 4.2.1.20
   C-(3-Indolyl)-glycerol 3-phosphate + L-serine => Glyceraldehyde 3-phosphate + H2O + L-tryptophan  (cytoplasm)
   Genes: HMPREF9947_RS06080 and HMPREF9947_RS06075

3. (1S,2R)-1-C-(indol-3-yl)glycerol 3-phosphate, EC 4.2.1.20
   C-(3-Indolyl)-glycerol 3-phosphate <=> Glyceraldehyde 3-phosphate + Indole  (cytoplasm)
   Genes: HMPREF9947_RS06075 and HMPREF9947_RS06080

4. tryptophan synthase (indole), EC 4.2.1.122, 4.2.1.20
   Indole + L-serine => H2O + L-tryptophan  (cytoplasm)
   Genes: HMPREF9947_RS06075 and HMPREF9947_RS06080

5. Tryptophanase (L-tryptophan) irreversible
   H2O + L-tryptophan => Indole + Ammonium + Pyruvate  (cytoplasm)
   Genes: HMPREF9947_RS08760

Genes: HMPREF9947_RS06070, HMPREF9947_RS08760, HMPREF9947_RS06080, HMPREF9947_RS06075

Subsystem: Tryptophan metabolism